Cardiolipin Biosynthesis CL(a-13:0/a-17:0/i-16:0/a-17:0)[rac] (SMP0594651)

Organism: Rattus norvegicus
Category: Metabolite Pathway / Metabolic
Propagated by homology from SMP0366370

Summary:
Cardiolipin (CL) is an important component of the inner mitochondrial membrane where it constitutes about 20% of the total lipid composition. It is essential for the optimal function of numerous enzymes that are involved in mitochondrial energy metabolism (Wikipedia). Cardiolipin biosynthesis occurs mainly in the mitochondria, but there also exists an alternative synthesis route for CDP-diacylglycerol that takes place in the endoplasmic reticulum. This second route may supplement this pathway. All membrane-localized enzymes are coloured dark green in the image. First, dihydroxyacetone phosphate (or glycerone phosphate) from glycolysis is used by the cytosolic enzyme glycerol-3-phosphate dehydrogenase [NAD(+)] to synthesize sn-glycerol 3-phosphate. Second, the mitochondrial outer membrane enzyme glycerol-3-phosphate acyltransferase esterifies an acyl-group to the sn-1 position of sn-glycerol 3-phosphate to form 1-acyl-sn-glycerol 3-phosphate (lysophosphatidic acid or LPA). Third, the enzyme 1-acyl-sn-glycerol-3-phosphate acyltransferase converts LPA into phosphatidic acid (PA or 1,2-diacyl-sn-glycerol 3-phosphate) by esterifying an acyl-group to the sn-2 position of the glycerol backbone. PA is then transferred to the inner mitochondrial membrane to continue cardiolipin synthesis. Fourth, magnesium-dependent phosphatidate cytidylyltransferase catalyzes the conversion of PA into CDP-diacylglycerol. Fifth, CDP-diacylglycerol--glycerol-3-phosphate 3-phosphatidyltransferase synthesizes phosphatidylglycerophosphate (PGP). Sixth, phosphatidylglycerophosphatase and protein-tyrosine phosphatase dephosphorylates PGP to form phosphatidylglycerol (PG). Last, cardiolipin synthase catalyzes the synthesis of cardiolipin by transferring a phosphatidyl group from a second CDP-diacylglycerol to PG. It requires a divalent metal cation cofactor.

References:
PMID 15057822, PMID 22673903, PMID 15489334, PMID 15632090